SRR9220670.asm1 (Gibbons-Lab/2021_microbiome_course_data): Citric Acid Cycle
Organism: an organism or community that the file does not name
11 reactions and 7 genes.
The model file names no subsystems; reactions are grouped by the subsystem or pathway that their identifiers have in BiGG, VMH, KEGG or MetaCyc, so a group may be only a fragment of its pathway.

- FADH2 + Fumarate → FAD + Succinate in the cytosol. FRD (EC 1.3.5.1), encoded by k141_60_20.
- Fumarate + Menaquinol 8 → Menaquinone 8 + Succinate in the cytosol. Fumarate reductase, encoded by k141_60_20.
- 2-Demethylmenaquinol 8 + Fumarate → 2-Demethylmenaquinone 8 + Succinate in the cytosol. Fumarate reductase (EC 1.3.99.1), encoded by k141_60_20.
- L-Malate + NAD+ ⇌ H+ + NADH + Oxaloacetate in the cytosol. Malate dehydrogenase (EC 1.1.1.299, 1.1.1.37), encoded by k141_43_112 or k141_51_41.
- Acetyl-CoA + H2O + Oxaloacetate → Citrate + CoA + H+ in the cytosol. Citrate synthase (EC 2.3.3.1, 2.3.3.16, 2.3.3.3), encoded by k141_55_18.
- Citrate ⇌ Isocitrate in the cytosol. Aconitate hydratase (EC 4.2.1.3), encoded by k141_41_15.
- Cis-Aconitate + H2O ⇌ Isocitrate in the cytosol. Aconitase (half-reaction B, Isocitrate hydro-lyase) (EC 4.2.1.3), encoded by k141_41_15.
- Isocitrate + NADP+ ⇌ 2-Oxoglutarate + CO2 + NADPH in the cytosol. Isocitrate dehydrogenase (NADP) (EC 1.1.1.42), encoded by k141_50_70.
- 2-Oxoglutarate + CoA + NAD+ → CO2 + NADH + Succinyl-CoA in the cytosol. 2-Oxogluterate dehydrogenase (EC 1.2.1.52, 1.2.4.2, 1.8.1.4, 2.3.1.61), encoded by k141_70_1.
- Citrate ⇌ Cis-Aconitate + H2O in the cytosol. Aconitase (half-reaction A, Citrate hydro-lyase) (EC 4.2.1.3), encoded by k141_41_15.
- FADH2 + Fumarate → FAD + Succinate in the cytosol. Succinate dehydrogenase (EC 1.3.5.1), encoded by k141_60_20.

Genes: k141_41_15, k141_70_1, k141_55_18, k141_60_20, k141_50_70, k141_43_112, k141_51_41